Path2Models BMID000000140845: Alanine, aspartate and glutamate metabolism
Organism: Bartonella henselae (strain ATCC 49882 / Houston 1)
17 reactions and 12 genes.
The model assigns no subsystems; reactions are grouped by the KEGG pathway of their KEGG reaction, so a group may be only a fragment of its pathway. Arrows are two-way because the pipeline did not curate directions.

- H2O + L-glutamine zwitterion + 5-phosphoribosyl diphosphate ⇌ diphosphate(3-) + 5-phosphonato-D-ribosylaminium(1-) + L-glutamate in the intracellular. 5-phosphoribosylamine:diphosphate phospho-alpha-D-ribosyltransferase (glutamate-amidating) (EC 2.4.2.14), encoded by BH05240.
- H2O + 2 ATP + L-glutamine zwitterion + bicarbonate ⇌ 2 H(+) + carbamoyl phosphate(2-) + 2 ADP + L-glutamate + phosphate in the intracellular. hydrogen-carbonate:L-glutamine amido-ligase (ADP-forming, carbamate-phosphorylating) (EC 6.3.5.5), encoded by BH11590 or BH11620.
- H(+) + N-carbamoyl-L-aspartate(2-) + phosphate ⇌ carbamoyl phosphate(2-) + L-aspartate(1-) in the intracellular. carbamoyl-phosphate:L-aspartate carbamoyltransferase (EC 2.1.3.2), encoded by BH08200.
- H(+) + IMP(2-) + L-aspartate(1-) + GTP ⇌ 2 H(+) + GDP(2-) + N(6)-(1,2-dicarboxylatoethyl)-AMP(4-) + phosphate in the intracellular. IMP:L-aspartate ligase (GDP-forming) (EC 6.3.4.4), encoded by BH03790.
- AMP + fumarate(2-) ⇌ N(6)-(1,2-dicarboxylatoethyl)-AMP(4-) in the intracellular. N6-(1,2-dicarboxyethyl)AMP AMP-lyase (fumarate-forming) (EC 4.3.2.2), encoded by BH09690.
- NH4(+) + L-aspartate(1-) ⇌ L-asparagine zwitterion + H2O in the intracellular. L-Asparagine amidohydrolase (EC 3.5.1.1, 3.5.1.38, 3.5.5.4), encoded by BH02060.
- H(+) + diphosphate(3-) + AMP + L-asparagine zwitterion ⇌ NH4(+) + ATP + L-aspartate(1-) in the intracellular. L-aspartate:ammonia ligase (AMP-forming) (EC 6.3.1.1, 6.3.5.4), encoded by BH02060.
- oxaloacetate + L-glutamate ⇌ 2-oxoglutarate + L-aspartate(1-) in the intracellular. L-Aspartate:2-oxoglutarate aminotransferase (EC 2.6.1.1), encoded by BH11640.
- H2O + NAD(+) + L-glutamate ⇌ H(+) + NADH(2-) + NH4(+) + 2-oxoglutarate in the intracellular. L-glutamate:NAD+ oxidoreductase (deaminating) (EC 1.4.1.2, 1.4.1.3, 1.4.1.4), encoded by BH16060 or BH11640.
- H(+) + NADH(2-) + 2-oxoglutarate + L-glutamine zwitterion ⇌ NAD(+) + 2 L-glutamate in the intracellular. L-glutamate:NAD+ oxidoreductase (transaminating) (EC 1.4.1.14), encoded by BH11640 or BH16060.
- H(+) + L-glutamine zwitterion + ADP + phosphate ⇌ NH4(+) + ATP + L-glutamate in the intracellular. L-Glutamate:ammonia ligase (ADP-forming) (EC 6.3.1.2), encoded by BH03890 or BH10160.
- L-glutamine zwitterion + beta-D-fructofuranose 6-phosphate(2-) ⇌ 2-ammonio-2-deoxy-D-glucopyranose 6-phosphate(1-) + L-glutamate in the intracellular. L-glutamine:D-fructose-6-phosphate isomerase (deaminating) (EC 2.6.1.16), encoded by BH09920.
- H2O + L-glutamine zwitterion ⇌ NH4(+) + L-glutamate in the intracellular. L-Glutamine amidohydrolase (EC 1.4.1.13, 1.4.7.1, 3.5.1.2, 3.5.1.38, 4.3.3.6, 6.3.5.4, 6.3.5.5), encoded by BH03890 or BH10160.
- H2O + ATP + L-glutamine zwitterion + L-aspartate(1-) ⇌ H(+) + diphosphate(3-) + AMP + L-asparagine zwitterion + L-glutamate in the intracellular. L-aspartate:L-glutamine amido-ligase (AMP-forming) (EC 6.3.5.4), encoded by BH02060.
- H(+) + 2-oxoglutarate + L-glutamine zwitterion + NADPH ⇌ NADP(+) + 2 L-glutamate in the intracellular. L-Glutamate:NADP+ oxidoreductase (transaminating) (EC 1.4.1.13), encoded by BH11640 or BH16060.
- H2O + NADP(+) + L-glutamate ⇌ H(+) + NH4(+) + 2-oxoglutarate + NADPH in the intracellular. L-Glutamate:NADP+ oxidoreductase (deaminating) (EC 1.4.1.13, 1.4.1.2, 1.4.1.3, 1.4.1.4), encoded by BH11640 or BH16060.
- pyruvate + L-glutamate ⇌ 2-oxoglutarate + L-alanine zwitterion in the intracellular. L-Alanine:2-oxoglutarate aminotransferase (EC 2.6.1.2), encoded by BH11640.